Galactose metabolism in an organism or community that the file does not name
Subsystem of iMF217_v2 (mfondi/CDKL5_recombinant_production), a genome-scale metabolic model of an organism or community that the file does not name. It holds 3 reactions and 3 genes.
The model file names no subsystems; reactions are grouped by the subsystem or pathway that their identifiers have in BiGG, VMH, KEGG or MetaCyc, so a group may be only a fragment of its pathway.

reaction | equation | compartment | EC | gene rule | PMID
ATP:D-galactose 1-phosphotransferase | ATP + Galactose ⇌ ADP + D-Galactose 1-phosphate | cytosol | 2.7.1.6 | PSHA_RS08685 | -
UTP:alpha-D-hexose-1-phosphate uridylyltransferase | UTP + D-Galactose 1-phosphate ⇌ PPi + UDP-galactose | cytosol | 2.7.7.10 | PSHA_RS08690 | -
UDPglucose 4-epimerase | UDP-glucose ⇌ UDP-galactose | cytosol | 5.1.3.2 | PSHA_RS02275 | -

Genes: PSHA_RS08690, PSHA_RS08685, PSHA_RS02275